Arginine and proline metabolism in Lactobacillus curvatus MRS6
Subsystem of EMBL GEMs Lactobacillus curvatus MRS6, a genome-scale metabolic model of Lactobacillus curvatus MRS6. It holds 6 reactions and 3 genes.
The model file names no subsystems; reactions are grouped by the subsystem or pathway that their identifiers have in BiGG, VMH, KEGG or MetaCyc, so a group may be only a fragment of its pathway.

1. Carbamoyl-phosphate synthase (glutamine-hydrolysing) (CBPS), EC 6.3.5.5
   2 ATP + L-Glutamine + H2O + Bicarbonate -> 2 ADP + Carbamoyl phosphate + L-Glutamate + 2 H+ + Phosphate  (cytosol)
   Genes: WP_004270433.1 and WP_089556749.1

2. Ornithine transaminase (ORNTA), EC 2.6.1.13
   2-Oxoglutarate + Ornithine -> L-Glutamate + L-Glutamate 5-semialdehyde  (cytosol)

3. L-glutamate 5-semialdehyde dehydratase (spontaneous) (G5SADs)
   L-Glutamate 5-semialdehyde -> 1-Pyrroline-5-carboxylate + H+ + H2O  (cytosol)
   Genes: none (spontaneous)

4. Pyrroline-5-carboxylate reductase (P5CR), EC 1.5.1.2
   1-Pyrroline-5-carboxylate + 2 H+ + NADPH -> NADP+ + L-Proline  (cytosol)
   Genes: WP_039099507.1

5. Pyrroline-5-carboxylate reductase(nadh) (P5CRx), EC 1.5.99.8
   1-Pyrroline-5-carboxylate + 2 H+ + NADH -> NAD+ + L-Proline  (cytosol)
   Genes: WP_039099507.1

6. Putrescine Transaminase (PTRCTA), EC 2.6.1.82
   2-Oxoglutarate + Putrescine -> 4-Aminobutanal + L-Glutamate  (cytosol)

Genes: WP_004270433.1, WP_089556749.1, WP_039099507.1